iPC815 (BioModels BIOMD0000001082): Tyrosine metabolism
Organism: an unnamed organism
2 reactions and 3 genes.
The model assigns no subsystems; reactions are grouped by the KEGG pathway of their KEGG reaction, so a group may be only a fragment of its pathway.

- H2O + NADP+ + Succinic semialdehyde -> 2 H+ + NADPH + Succinate in the cytosol. Succinate-semialdehyde dehydrogenase (NADP) (EC 1.2.1.79, 1.2.1.16), encoded by YPO1290.
- 2-Oxoglutarate + L-Tyrosine <-> 3-(4-Hydroxyphenyl)pyruvate + L-Glutamate in the cytosol. Tyrosine transaminase (EC 2.6.1.57, 2.6.1.5, 2.6.1.9, 2.6.1.1), encoded by tyrB [YPO0322] or aspC [YPO1410].